One subsystem of iAN840m (opencobra/cobratoolbox), a genome-scale metabolic model of an organism or community that the file does not name: 12 reactions and 9 genes.

1. S adenosylhomocysteine nucleosidase, EC 3.2.2.9
   S Adenosyl L homocysteine + H2O_H2O → Adenine_C5H5N5 + S Ribosyl L homocysteine  (cytosol)
   Genes: mtn

2. S ribosylhomocysteine cleavage enzyme, EC 4.4.1.21
   2 H_H + S Ribosyl L homocysteine → L Homocysteine + D Ribose  (cytosol)
   Genes: luxS

3. O Succinyl L homoserine succinate lyase (adding cysteine), EC 2.5.1.48
   Dimethyl sulfide + 3 H_H + O Succinyl L homoserine ⇌ 2 methane_CH4 + L Homocysteine + Succinate_C4H4O4  (cytosol)
   Genes: metC1 Closed in the default model.

4. O acetyl L homoserine succinate lyase (adding cysteine), EC 2.5.1.48
   O Acetyl L homoserine + Dimethyl sulfide + 3 H_H ⇌ Acetate_C2H3O2 + 2 methane_CH4 + L Homocysteine  (cytosol)
   Genes: metC1 Closed in the default model.

5. 5 Methyltetrahydropteroyltri L glutamate:L homocysteine S methyltransferase, EC 2.1.1.14
   5 Methyltetrahydropteroyltri L glutamate + L Homocysteine → L Methionine + Tetrahydropteroyltri L glutamate  (cytosol)
   Genes: metE

6. methionine_adenosyltransferase, EC 2.5.1.6
   ATP_C10H12N5O13P3 + H2O_H2O + L Methionine → S Adenosyl L methionine + Phosphate_HO4P + Diphosphate_HO7P2  (cytosol)
   Genes: metK

7. methionine_synthase, EC 2.1.1.13
   5 Methyltetrahydrofolate + L Homocysteine → L Methionine + 5 6 7 8 Tetrahydrofolate  (cytosol)
   Genes: metH

8. O Succinyl L homoserine succinate lyase (adding cysteine), EC 2.5.1.48
   H2O_H2O + O Succinyl L homoserine ⇌ 2 Oxobutanoate + H_H + Ammonium_H4N + Succinate_C4H4O4  (cytosol)
   Genes: metC1 Closed in the default model.

9. homoserine O succinyltransferase, EC 2.3.1.46
   L Homoserine + Succinyl CoA → Coenzyme A + O Succinyl L homoserine  (cytosol)
   Genes: metA

10. O succinylhomoserine lyase (L cysteine), EC 2.5.1.48
   L Cysteine + O Succinyl L homoserine → L Cystathionine + H_H + Succinate_C4H4O4  (cytosol)
   Genes: metC1 Closed in the default model.

11. cystathionine b lyase, EC 4.4.1.8
   L Cystathionine + H2O_H2O → L Homocysteine + Ammonium_H4N + Pyruvate_C3H3O3  (cytosol)
   Genes: (metC2) or (metC3)

12. O acetylhomoserine lyase (L cysteine), EC 2.5.1.48
   O Acetyl L homoserine + L Cysteine → Acetate_C2H3O2 + L Cystathionine + 2 H_H  (cytosol)
   Genes: metC1 Closed in the default model.

Genes: mtn, metC2, metC3, metA, luxS, metK, metC1, metE, metH

Subsystem: Methionine Metabolism